reference_database_400 (csiro/PLUM): Threonine and Lysine Metabolism
Organism: Pseudomonas aeruginosa PAO1
3 reactions and 7 genes.
The model file names no subsystems; reactions are grouped by the subsystem or pathway that their identifiers have in BiGG, VMH, KEGG or MetaCyc, so a group may be only a fragment of its pathway.

reaction | equation | compartment | EC | gene rule | PMID
aspartate-semialdehyde dehydrogenase | L-Aspartate 4-semialdehyde + Nicotinamide adenine dinucleotide phosphate + Phosphate <=> 4-Phospho-L-aspartate + H+ + Nicotinamide adenine dinucleotide phosphate - reduced | cytosol | 1.2.1.11 | PA3116 or asd [PA3117] | -
dihydrodipicolinate synthase | L-Aspartate 4-semialdehyde + Pyruvate => 2,3-Dihydrodipicolinate + 2 H2O + H+ | cytosol | - | PA4188 or PA1254 or PA0223 or dapA [PA1010] | -
succinyldiaminopimelate transaminase | N-Succinyl-LL-2,6-diaminoheptanedioate + 2-Oxoglutarate <=> N-Succinyl-2-L-amino-6-oxoheptanedioate + L-Glutamate | cytosol | 2.6.1.17 | PA3659 | -